Lactobacillus plantarum strain TIFN101 (Tjmoutinho/Lactobacillus): One carbon pool by folate
Organism: Lactiplantibacillus plantarum
11 reactions and 7 genes.
The model file names no subsystems; reactions are grouped by the subsystem or pathway that their identifiers have in BiGG, VMH, KEGG or MetaCyc, so a group may be only a fragment of its pathway.

- NADP + 5-Methyltetrahydrofolate ⇌ NADPH + H+ + 5-10-Methylenetetrahydrofolate in the cytosol. 5-methyltetrahydrofolate:NADP+ oxidoreductase (EC 1.5.1.20), encoded by 1590_._147_._peg_._2893.
- NADP + 5-10-Methylenetetrahydrofolate ⇌ NADPH + 5-10-Methenyltetrahydrofolate in the cytosol. 5,10-methylenetetrahydrofolate:NADP+ oxidoreductase (EC 1.5.1.5), encoded by 1590_._147_._peg_._858 and 1590_._147_._peg_._858.
- H2O + 5-10-Methenyltetrahydrofolate ⇌ H+ + 10-Formyltetrahydrofolate in the cytosol. 5,10-Methenyltetrahydrofolate 5-hydrolase(decyclizing) (EC 3.5.4.9), encoded by 1590_._147_._peg_._1499 or (1590_._147_._peg_._858 and 1590_._147_._peg_._858).
- ATP + Formate + Tetrahydrofolate ⇌ ADP + Phosphate + 10-Formyltetrahydrofolate in the cytosol. Formate:tetrahydrofolate ligase (ADP-forming) (EC 6.3.4.3), encoded by 1590_._147_._peg_._1499.
- 2 H+ + Tetrahydrofolate + N-Formyl-GAR ⇌ H2O + 5-10-Methenyltetrahydrofolate + GAR in the cytosol. rxn03005 (EC 2.1.2.2), encoded by 1590_._147_._peg_._1869.
- H2O + 5-10-Methenyltetrahydrofolate ⇌ H+ + 5-Formyltetrahydrofolate in the cytosol. S-Aminomethyldihydrolipoylprotein:(6S)-tetrahydrofolate aminomethyltransferase (ammonia-forming) (EC 2.1.2.10), encoded by 1590_._147_._peg_._1869.
- L-Glutamate + 5-Formyltetrahydrofolate ⇌ H+ + Tetrahydrofolate + N-Formyl-L-glutamate in the cytosol. 5-Formyltetrahydrofolate:L-glutamate N-formiminotransferase (EC 2.1.2.5), encoded by 1590_._147_._peg_._874.
- NADP + Tetrahydrofolate ⇌ NADPH + H+ + Dihydrofolate in the cytosol. 5,6,7,8-Tetrahydrofolate:NADP+ oxidoreductase (EC 1.5.1.3), encoded by 1590_._147_._peg_._532.
- NADP + Dihydrofolate ⇌ NADPH + H+ + Folate in the cytosol. Dihydrofolate:NADP+ oxidoreductase (EC 1.5.1.3), encoded by 1590_._147_._peg_._532.
- ATP + 5-Formyltetrahydrofolate → ADP + Phosphate + 5-10-Methenyltetrahydrofolate in the cytosol. 5-Formyltetrahydrofolate cyclo-ligase (ADP-forming) (EC 6.3.3.2), encoded by 1590_._147_._peg_._99.
- NAD + 5-Methyltetrahydrofolate ⇌ NADH + H+ + 5-10-Methylenetetrahydrofolate in the cytosol. 5-methyltetrahydrofolate:NAD+ oxidoreductase (EC 1.5.1.20), encoded by 1590_._147_._peg_._2893.

Genes: 1590_._147_._peg_._2893, 1590_._147_._peg_._858, 1590_._147_._peg_._874, 1590_._147_._peg_._1499, 1590_._147_._peg_._99, 1590_._147_._peg_._1869, 1590_._147_._peg_._532